Citrate cycle (TCA cycle) in Streptomyces bingchenggensis BCW-1
Subsystem of KBase model GCF_000092385.1, a genome-scale metabolic model of Streptomyces bingchenggensis BCW-1. It holds 11 reactions and 14 genes.
The model file names no subsystems; reactions are grouped by the subsystem or pathway that their identifiers have in BiGG, VMH, KEGG or MetaCyc, so a group may be only a fragment of its pathway.

1. (S)-malate:NAD+ oxidoreductase, EC 1.1.1.299, 1.1.1.37
   NAD + L-Malate ⇌ NADH + Oxaloacetate + H+  (cytosol)
   Genes: SBI_RS23280 and SBI_RS35500

2. acetyl-CoA:oxaloacetate C-acetyltransferase (thioester-hydrolysing), EC 2.3.3.1, 2.3.3.16, 2.3.3.3
   H2O + Acetyl-CoA + Oxaloacetate → CoA + H+ + Citrate  (cytosol)
   Genes: SBI_RS34440 and SBI_RS23870

3. citrate hydro-lyase (cis-aconitate-forming), EC 4.2.1.3, 4.2.1.4
   Citrate ⇌ H2O + cis-Aconitate  (cytosol)
   Genes: SBI_RS15565

4. isocitrate hydro-lyase (cis-aconitate-forming), EC 4.2.1.3
   Isocitrate ⇌ H2O + cis-Aconitate  (cytosol)
   Genes: SBI_RS15565

5. Succinate:CoA ligase (ADP-forming), EC 6.2.1.5
   ATP + CoA + Succinate ⇌ ADP + Phosphate + Succinyl-CoA  (cytosol)
   Genes: SBI_RS13190 and SBI_RS23335 and SBI_RS13185 and SBI_RS23330

6. succinyl-CoA:enzyme N6-(dihydrolipoyl)lysine S-succinyltransferase, EC 2.3.1.61
   Succinyl-CoA + Dihydrolipoamide ⇌ CoA + S-Succinyldihydrolipoamide  (cytosol)
   Genes: SBI_RS19000

7. 3-Carboxy-1-hydroxypropyl-ThPP:lipoamde, EC 1.2.4.2
   Lipoamide + 3-Carboxy-1-hydroxypropyl-ThPP ⇌ TPP + S-Succinyldihydrolipoamide  (cytosol)
   Genes: SBI_RS19000

8. 2-Oxoglutarate:Thiamin diphosphate 2-oxidoreductase(decarboxylating, EC 1.2.4.2
   2-Oxoglutarate + TPP + H+ → CO2 + 3-Carboxy-1-hydroxypropyl-ThPP  (cytosol)
   Genes: SBI_RS19000

9. (S)-malate hydro-lyase (fumarate-forming), EC 4.2.1.2
   L-Malate ⇌ H2O + Fumarate  (cytosol)
   Genes: SBI_RS20390 or (SBI_RS01735 and SBI_RS20410)

10. Isocitrate:NADP+ oxidoreductase (decarboxylating), EC 1.1.1.42
   NADP + Isocitrate ⇌ NADPH + H+ + Oxalosuccinate  (cytosol)
   Genes: SBI_RS12100

11. oxalosuccinate carboxy-lyase (2-oxoglutarate-forming), EC 1.1.1.42, 4.1.1.-
   H+ + Oxalosuccinate → CO2 + 2-Oxoglutarate  (cytosol)
   Genes: SBI_RS12100

Genes: SBI_RS12100, SBI_RS19000, SBI_RS23280, SBI_RS35500, SBI_RS13190, SBI_RS23335, SBI_RS13185, SBI_RS23330, SBI_RS20390, SBI_RS01735, SBI_RS20410, SBI_RS15565, SBI_RS34440, SBI_RS23870